A KEGG organism pathway
Organism: Mycobacterium leprae Br4923 (Prokaryotes > Bacteria > Actinomycetota > Mycobacterium)
Genes are placed on KEGG's reference pathway by orthology. The organism may not use every step.
Only part of this genome's gene assignments is listed here.

## Reactions
Dolichyl phosphate D-mannose + [Protein]-L-serine => (Man)1 (Ser/Thr)1. Dolichyl phosphate D-mannose + [Protein]-L-serine <=> Dolichyl phosphate + G13027 (R07620, EC 2.4.1.109). Catalysed by dolichyl-phosphate-mannose-protein mannosyltransferase: MLBr00192.

The pathway described above: Mannose type O-glycan biosynthesis - Mycobacterium leprae Br4923
KEGG pathway mlb00515
Class: Metabolism > Glycan biosynthesis and metabolism
